Arginine and proline metabolism - Chlamydia trachomatis E/150
KEGG pathway ctk00330
Organism: Chlamydia trachomatis E/150 (Prokaryotes > Bacteria > Chlamydiota > Chlamydia)
Genes are placed on KEGG's reference pathway by orthology. The organism may not use every step.
Class: Metabolism > Amino acid metabolism

## Reactions
L-Arginine => Agmatine. L-Arginine <=> Agmatine + CO2 (R00566, EC 4.1.1.19). Catalysed by arginine decarboxylase: E150_01965.
L-erythro-4-Hydroxyglutamate => (4R)-4-Hydroxy-2-oxoglutarate. L-erythro-4-Hydroxyglutamate + 2-Oxoglutarate <=> (4R)-4-Hydroxy-2-oxoglutarate + L-Glutamate (R05052, EC 2.6.1.1). Catalysed by aspartate aminotransferase: E150_03380.
